F_ich_giusi (klamt-lab/SACA_calculations), a genome-scale metabolic model of an organism or community that the file does not name: subsystems with one or two reactions
The model file names no subsystems; reactions are grouped by the subsystem or pathway that their identifiers have in BiGG, VMH, KEGG or MetaCyc, so a group may be only a fragment of its pathway.

Cofactor and Prosthetic Group Biosynthesis
- Oxidized glutathione + H+ + NADPH <=> 2 Reduced glutathione + NADP+ in the cytosol. Glutathione oxidoreductase (EC 1.8.1.7), encoded by GLUTATHIONE-REDUCT-NADPH-CPLX.
- 7,8-Dihydrofolate + H+ + NADPH <=> NADP+ + 5,6,7,8-Tetrahydrofolate in the cytosol. Dihydrofolate reductase (EC 1.5.1.3), encoded by DIHYDROFOLATEREDUCT-MONOMER.

Butanoate metabolism
- CO2 + H2O <=> H+ + Bicarbonate in the cytosol. HCO3 equilibration reaction (EC 4.2.1.1), encoded by CPLX0-7521.

Biomass and maintenance functions
- ATP + H2O => ADP + H+ + Phosphate in the cytosol. ATP maintenance requirement (EC 3.6.1.5, 3.6.3.34, 3.6.3.20, 3.6.3.53, 3.6.3.8, 3.6.3.32, 3.6.4.12, 3.6.3.48, 3.6.3.40, 3.6.3.9, 3.6.3.23, 3.6.3.22, 3.6.3.54, 3.6.3.1, 3.6.1.8, 3.6.3.29, 3.6.3.17, 3.6.3.50, 3.6.3.39, 3.6.3.19, 3.6.3.4, 3.6.3.35, 3.6.3.16, 3.6.4.4, 3.6.3.37, 3.6.4.8, 3.6.3.31, 3.6.3.6, 3.6.4.5, 3.6.3.52, 3.6.3.2, 3.6.3.14, 3.6.3.51, 3.6.3.25, 3.6.3.38, 3.6.3.33, 3.6.3.43, 3.6.4.10, 3.6.4.13, 3.6.3.3, 3.6.3.10, 3.6.3.24, 3.6.3.44, 3.6.3.15, 3.6.3.5, 3.6.1.3, 3.6.1.15, 3.6.4.2, 3.6.4.3, 3.6.3.42, 3.6.3.11, 3.6.3.28, 3.6.3.30, 3.6.4.1, 3.6.4.11, 3.6.3.47, 3.6.4.6, 3.6.3.36, 3.6.3.21, 3.6.3.12, 3.6.3.18, 3.6.3.26, 3.6.3.27, 3.6.3.7, 3.6.4.9, 3.6.4.7, 3.6.3.46, 3.6.3.41, 3.6.3.49), no gene assigned.

Glyoxylate Metabolism
- 2 Glyoxylate + H+ => 2-Hydroxy-3-oxopropanoate + CO2 in the cytosol. Glyoxalate carboligase (EC 4.1.1.47), encoded by b0507.